Caprolactam degradation in Burkholderia mallei (strain NCTC 10229)
Subsystem of Path2Models BMID000000140740, a genome-scale metabolic model of Burkholderia mallei (strain NCTC 10229). It holds 4 reactions and 11 genes.
The model assigns no subsystems; reactions are grouped by the KEGG pathway of their KEGG reaction, so a group may be only a fragment of its pathway. Arrows are two-way because the pipeline did not curate directions.

reaction | equation | compartment | EC | gene rule | PMID
(3S)-3-hydroxyacyl-CoA hydro-lyase | H2O + 2,3-didehydroadipoyl-CoA <-> 3-hydroxyadipyl-CoA | intracellular | 4.2.1.17 | BMA10229_0930 or BMA10229_A1350 or BMA10229_A1822 | -
(S)-3-hydroxyacyl-CoA:NAD+ oxidoreductase | H(+) + NADH(2-) + 3-oxoadipyl-CoA(5-) <-> 3-hydroxyadipyl-CoA + NAD(+) | intracellular | 1.1.1.157, 1.1.1.35 | BMA10229_0985 or BMA10229_A1822 or MetaCyc_GJI8_619_MONOMER or MetaCyc_GJI8_2331_MONOMER or MetaCyc_GJI8_2515_MONOMER or MetaCyc_GJI8_1822_MONOMER | -
6-oxohexanoate:NADP oxidoreductase | H2O + NADP(+) + 6-oxohexanoate <-> 2 H(+) + adipate(2-) + NADPH | intracellular | 1.2.1.4, 1.2.1.63 | BMA10229_1470 or BMA10229_2192 | -
epsilon-Caprolactone lactonohydrolase | H2O + hexano-6-lactone <-> H(+) + 6-hydroxyhexanoate | intracellular | 3.1.1.-, 3.1.1.17 | BMA10229_1474 | -

Genes: BMA10229_0930, BMA10229_A1350, BMA10229_A1822, BMA10229_0985, MetaCyc_GJI8_619_MONOMER, MetaCyc_GJI8_2331_MONOMER, MetaCyc_GJI8_2515_MONOMER, MetaCyc_GJI8_1822_MONOMER, BMA10229_1470, BMA10229_2192, BMA10229_1474